Model Exported from COBRA Toolbox (emilpaulitz/PCM): MetaCyc:tetrahydrofolate biosynthesis II
Organism: an organism or community that the file does not name
5 reactions and 12 genes.

- H2O, water + 7,8-Dihydroneopterin 3'-triphosphate -> Diphosphate, Pyrophosphate + 3 H+, proton + Dihydroneopterin phosphate in the chloroplast. 7,8-dihydroneopterin 3'-triphosphate diphosphohydrolase (EC 3.6.1.67), encoded by Potri.008G114300 or Potri.008G114400 or Potri.010G131700. Evidence and GPR from Uniprot or BRENDA
- Glutamine + H+, proton + Chorismate -> Glutamate + 4-Amino-4-deoxychorismate in the chloroplast. chorismate:L-glutamine aminotransferase; 2.6.1.85, no gene assigned.
- 4-Amino-4-deoxychorismate -> Pyruvate + H+, proton + 4-Aminobenzoate; p-ABA in the chloroplast. 4-amino-4-deoxychorismate pyruvate-lyase; 4.1.3.38, encoded by (At1g24807 and At2g29690 and At3g55870 and At5g57890) or ((lcl_NC_048431.1_prot_XP_034698106.1_883 or lcl_NC_048431.1_prot_XP_034698113.1_882) and At2g29690 and At3g55870 and At5g57890) or (At1g25220 and At2g29690 and At3g55870 and At5g57890) or (At1g24807 and At2g29690 and At5g05730 and At5g57890) or ((lcl_NC_048431.1_prot_XP_034698106.1_883 or lcl_NC_048431.1_prot_XP_034698113.1_882) and At2g29690 and At5g05730 and At5g57890) or (At1g25220 and At2g29690 and At5g05730 and At5g57890).
- 4-Aminobenzoate; p-ABA + 6-Hydroxymethyl-7,8-dihydropterin diphosphate -> Diphosphate, Pyrophosphate + 3 H+, proton + Dihydropteroate in the chloroplast. (7,8-dihydropterin-6-yl)methyl diphosphate:4-aminobenzoate 2-amino-4-hydroxy-7,8-dihydropteridine-6-methenyltransferase (EC 2.5.1.15), no gene assigned. Evidence and GPR from Uniprot or BRENDA
- 7,8-Dihydroneopterin -> 6-(Hydroxymethyl)-7,8-dihydropterin + Glycolaldehyde in the chloroplast. 7,8-dihydroneopterin glycolaldehyde-lyase [6-(hydroxymethyl)-7,8-dihydropterin-forming] (EC 4.1.2.25), encoded by Potri.016G067200. Evidence and GPR from Uniprot or BRENDA